# Metabolic pathways - Nasonia vitripennis (jewel wasp) (part 1 of 9)
KEGG pathway nvi01100
Organism: Nasonia vitripennis (jewel wasp) (Eukaryotes > Animals > Insects > Hymenoptera)
Derived from the reference map by orthology, which does not show that the pathway is active here.
Class: Pathway map

[Fatty acid biosynthesis, elongation (module M00083, complete in this genome)]
1. Acetyl-[acyl-carrier protein] + Malonyl-[acyl-carrier protein] <=> Acetoacetyl-[acp]. Acetyl-[acyl-carrier protein] + Malonyl-[acyl-carrier protein] <=> Acetoacetyl-[acp] + CO2 + Acyl-carrier protein (R04355, EC 2.3.1.179, 2.3.1.85). Catalysed by fatty acid synthase, animal type: 100119597, FASN1 (100121447), 100122083, 100122099, 100124027, 100678737, 103316303; 3-oxoacyl-[acyl-carrier-protein] synthase II: 100121061.
2. Acetoacetyl-[acp] <=> (3R)-3-Hydroxybutanoyl-[acyl-carrier protein]. (3R)-3-Hydroxybutanoyl-[acyl-carrier protein] + NADP+ <=> Acetoacetyl-[acp] + NADPH + H+ (R04533, EC 2.3.1.85). Catalysed by fatty acid synthase, animal type: 100119597, FASN1, 100122083, 100122099, 100124027, 100678737, 103316303.
3. (3R)-3-Hydroxybutanoyl-[acyl-carrier protein] <=> But-2-enoyl-[acyl-carrier protein]. (3R)-3-Hydroxybutanoyl-[acyl-carrier protein] <=> But-2-enoyl-[acyl-carrier protein] + H2O (R04428, EC 2.3.1.85). Catalysed by fatty acid synthase, animal type: 100119597, FASN1, 100122083, 100122099, 100124027, 100678737, 103316303.
4. But-2-enoyl-[acyl-carrier protein] <=> Butyryl-[acp]. Butyryl-[acp] + NADP+ <=> But-2-enoyl-[acyl-carrier protein] + NADPH + H+ (R04430, EC 2.3.1.85, 1.3.1.-). Catalysed by fatty acid synthase, animal type: 100119597, FASN1, 100122083, 100122099, 100124027, 100678737, 103316303; mitochondrial enoyl-[acyl-carrier protein] reductase / trans-2-enoyl-CoA reductase: 100119843.
5. Butyryl-[acp] + Malonyl-[acyl-carrier protein] <=> 3-Oxohexanoyl-[acp]. Butyryl-[acp] + Malonyl-[acyl-carrier protein] <=> 3-Oxohexanoyl-[acp] + CO2 + Acyl-carrier protein (R04952, EC 2.3.1.179, 2.3.1.85). Catalysed by fatty acid synthase, animal type: 100119597, FASN1, 100122083, 100122099, 100124027, 100678737, 103316303; 3-oxoacyl-[acyl-carrier-protein] synthase II: 100121061.
6. 3-Oxohexanoyl-[acp] <=> (3R)-3-Hydroxyhexanoyl-[acyl-carrier protein]. (3R)-3-Hydroxyhexanoyl-[acyl-carrier protein] + NADP+ <=> 3-Oxohexanoyl-[acp] + NADPH + H+ (R04953, EC 2.3.1.85). Catalysed by fatty acid synthase, animal type: 100119597, FASN1, 100122083, 100122099, 100124027, 100678737, 103316303.
7. (3R)-3-Hydroxyhexanoyl-[acyl-carrier protein] <=> trans-Hex-2-enoyl-[acp]. (3R)-3-Hydroxyhexanoyl-[acyl-carrier protein] <=> trans-Hex-2-enoyl-[acp] + H2O (R04954, EC 2.3.1.85). Catalysed by fatty acid synthase, animal type: 100119597, FASN1, 100122083, 100122099, 100124027, 100678737, 103316303.
8. trans-Hex-2-enoyl-[acp] <=> Hexanoyl-[acp]. Hexanoyl-[acp] + NADP+ <=> trans-Hex-2-enoyl-[acp] + NADPH + H+ (R04956, EC 2.3.1.85, 1.3.1.-). Catalysed by fatty acid synthase, animal type: 100119597, FASN1, 100122083, 100122099, 100124027, 100678737, 103316303; mitochondrial enoyl-[acyl-carrier protein] reductase / trans-2-enoyl-CoA reductase: 100119843.
9. Hexanoyl-[acp] + Malonyl-[acyl-carrier protein] <=> 3-Oxooctanoyl-[acp]. Hexanoyl-[acp] + Malonyl-[acyl-carrier protein] <=> 3-Oxooctanoyl-[acp] + CO2 + Acyl-carrier protein (R04957, EC 2.3.1.179, 2.3.1.85). Catalysed by fatty acid synthase, animal type: 100119597, FASN1, 100122083, 100122099, 100124027, 100678737, 103316303; 3-oxoacyl-[acyl-carrier-protein] synthase II: 100121061.
10. 3-Oxooctanoyl-[acp] <=> (3R)-3-Hydroxyoctanoyl-[acyl-carrier protein]. (3R)-3-Hydroxyoctanoyl-[acyl-carrier protein] + NADP+ <=> 3-Oxooctanoyl-[acp] + NADPH + H+ (R04536, EC 2.3.1.85). Catalysed by fatty acid synthase, animal type: 100119597, FASN1, 100122083, 100122099, 100124027, 100678737, 103316303.
11. (3R)-3-Hydroxyoctanoyl-[acyl-carrier protein] <=> trans-Oct-2-enoyl-[acp]. (3R)-3-Hydroxyoctanoyl-[acyl-carrier protein] <=> trans-Oct-2-enoyl-[acp] + H2O (R04537, EC 2.3.1.85). Catalysed by fatty acid synthase, animal type: 100119597, FASN1, 100122083, 100122099, 100124027, 100678737, 103316303.
12. trans-Oct-2-enoyl-[acp] <=> Octanoyl-[acp]. Octanoyl-[acp] + NADP+ <=> trans-Oct-2-enoyl-[acp] + NADPH + H+ (R04959, EC 2.3.1.85, 1.3.1.-). Catalysed by fatty acid synthase, animal type: 100119597, FASN1, 100122083, 100122099, 100124027, 100678737, 103316303; mitochondrial enoyl-[acyl-carrier protein] reductase / trans-2-enoyl-CoA reductase: 100119843.
13. Octanoyl-[acp] + Malonyl-[acyl-carrier protein] <=> 3-Oxodecanoyl-[acp]. Octanoyl-[acp] + Malonyl-[acyl-carrier protein] <=> 3-Oxodecanoyl-[acp] + CO2 + Acyl-carrier protein (R04960, EC 2.3.1.179, 2.3.1.85). Catalysed by fatty acid synthase, animal type: 100119597, FASN1, 100122083, 100122099, 100124027, 100678737, 103316303; 3-oxoacyl-[acyl-carrier-protein] synthase II: 100121061.
14. 3-Oxodecanoyl-[acp] <=> (3R)-3-Hydroxydecanoyl-[acyl-carrier protein]. (3R)-3-Hydroxydecanoyl-[acyl-carrier protein] + NADP+ <=> 3-Oxodecanoyl-[acp] + NADPH (R04534, EC 2.3.1.85). Catalysed by fatty acid synthase, animal type: 100119597, FASN1, 100122083, 100122099, 100124027, 100678737, 103316303.
15. (3R)-3-Hydroxydecanoyl-[acyl-carrier protein] <=> trans-Dec-2-enoyl-[acp]. (3R)-3-Hydroxydecanoyl-[acyl-carrier protein] <=> trans-Dec-2-enoyl-[acp] + H2O (R04535, EC 2.3.1.85). Catalysed by fatty acid synthase, animal type: 100119597, FASN1, 100122083, 100122099, 100124027, 100678737, 103316303.
16. trans-Dec-2-enoyl-[acp] <=> Decanoyl-[acp]. Decanoyl-[acp] + NADP+ <=> trans-Dec-2-enoyl-[acp] + NADPH + H+ (R04962, EC 2.3.1.85, 1.3.1.-). Catalysed by fatty acid synthase, animal type: 100119597, FASN1, 100122083, 100122099, 100124027, 100678737, 103316303; mitochondrial enoyl-[acyl-carrier protein] reductase / trans-2-enoyl-CoA reductase: 100119843.
17. Decanoyl-[acp] + Malonyl-[acyl-carrier protein] <=> 3-Oxododecanoyl-[acp]. Decanoyl-[acp] + Malonyl-[acyl-carrier protein] <=> 3-Oxododecanoyl-[acp] + CO2 + Acyl-carrier protein (R04963, EC 2.3.1.179, 2.3.1.85). Catalysed by fatty acid synthase, animal type: 100119597, FASN1, 100122083, 100122099, 100124027, 100678737, 103316303; 3-oxoacyl-[acyl-carrier-protein] synthase II: 100121061.
18. 3-Oxododecanoyl-[acp] <=> (3R)-3-Hydroxydodecanoyl-[acyl-carrier protein]. (3R)-3-Hydroxydodecanoyl-[acyl-carrier protein] + NADP+ <=> 3-Oxododecanoyl-[acp] + NADPH + H+ (R04964, EC 2.3.1.85). Catalysed by fatty acid synthase, animal type: 100119597, FASN1, 100122083, 100122099, 100124027, 100678737, 103316303.
19. (3R)-3-Hydroxydodecanoyl-[acyl-carrier protein] <=> trans-Dodec-2-enoyl-[acp]. (3R)-3-Hydroxydodecanoyl-[acyl-carrier protein] <=> trans-Dodec-2-enoyl-[acp] + H2O (R04965, EC 2.3.1.85). Catalysed by fatty acid synthase, animal type: 100119597, FASN1, 100122083, 100122099, 100124027, 100678737, 103316303.
20. trans-Dodec-2-enoyl-[acp] <=> Dodecanoyl-[acyl-carrier protein]. Dodecanoyl-[acyl-carrier protein] + NADP+ <=> trans-Dodec-2-enoyl-[acp] + NADPH + H+ (R04725, EC 2.3.1.85, 1.3.1.-). Catalysed by fatty acid synthase, animal type: 100119597, FASN1, 100122083, 100122099, 100124027, 100678737, 103316303; mitochondrial enoyl-[acyl-carrier protein] reductase / trans-2-enoyl-CoA reductase: 100119843.
21. Dodecanoyl-[acyl-carrier protein] + Malonyl-[acyl-carrier protein] <=> 3-Oxotetradecanoyl-[acp]. Dodecanoyl-[acyl-carrier protein] + Malonyl-[acyl-carrier protein] <=> 3-Oxotetradecanoyl-[acp] + CO2 + Acyl-carrier protein (R04726, EC 2.3.1.179, 2.3.1.85). Catalysed by fatty acid synthase, animal type: 100119597, FASN1, 100122083, 100122099, 100124027, 100678737, 103316303; 3-oxoacyl-[acyl-carrier-protein] synthase II: 100121061.
22. 3-Oxotetradecanoyl-[acp] <=> (3R)-3-Hydroxytetradecanoyl-[acyl-carrier protein]. (3R)-3-Hydroxytetradecanoyl-[acyl-carrier protein] + NADP+ <=> 3-Oxotetradecanoyl-[acp] + NADPH + H+ (R04566, EC 2.3.1.85). Catalysed by fatty acid synthase, animal type: 100119597, FASN1, 100122083, 100122099, 100124027, 100678737, 103316303.
23. (3R)-3-Hydroxytetradecanoyl-[acyl-carrier protein] <=> trans-Tetradec-2-enoyl-[acp]. (3R)-3-Hydroxytetradecanoyl-[acyl-carrier protein] <=> trans-Tetradec-2-enoyl-[acp] + H2O (R04568, EC 2.3.1.85). Catalysed by fatty acid synthase, animal type: 100119597, FASN1, 100122083, 100122099, 100124027, 100678737, 103316303.
24. trans-Tetradec-2-enoyl-[acp] <=> Tetradecanoyl-[acp]. Tetradecanoyl-[acp] + NADP+ <=> trans-Tetradec-2-enoyl-[acp] + NADPH + H+ (R04967, EC 2.3.1.85, 1.3.1.-). Catalysed by fatty acid synthase, animal type: 100119597, FASN1, 100122083, 100122099, 100124027, 100678737, 103316303; mitochondrial enoyl-[acyl-carrier protein] reductase / trans-2-enoyl-CoA reductase: 100119843.
25. Tetradecanoyl-[acp] + Malonyl-[acyl-carrier protein] <=> 3-Oxohexadecanoyl-[acp]. Tetradecanoyl-[acp] + Malonyl-[acyl-carrier protein] <=> 3-Oxohexadecanoyl-[acp] + CO2 + Acyl-carrier protein (R04968, EC 2.3.1.179, 2.3.1.85). Catalysed by fatty acid synthase, animal type: 100119597, FASN1, 100122083, 100122099, 100124027, 100678737, 103316303; 3-oxoacyl-[acyl-carrier-protein] synthase II: 100121061.
26. 3-Oxohexadecanoyl-[acp] <=> (3R)-3-Hydroxypalmitoyl-[acyl-carrier protein]. (3R)-3-Hydroxypalmitoyl-[acyl-carrier protein] + NADP+ <=> 3-Oxohexadecanoyl-[acp] + NADPH + H+ (R04543, EC 2.3.1.85). Catalysed by fatty acid synthase, animal type: 100119597, FASN1, 100122083, 100122099, 100124027, 100678737, 103316303.
27. (3R)-3-Hydroxypalmitoyl-[acyl-carrier protein] <=> trans-Hexadec-2-enoyl-[acp]. (3R)-3-Hydroxypalmitoyl-[acyl-carrier protein] <=> trans-Hexadec-2-enoyl-[acp] + H2O (R04544, EC 2.3.1.85). Catalysed by fatty acid synthase, animal type: 100119597, FASN1, 100122083, 100122099, 100124027, 100678737, 103316303.
28. trans-Hexadec-2-enoyl-[acp] <=> Hexadecanoyl-[acp]. Hexadecanoyl-[acp] + NADP+ <=> trans-Hexadec-2-enoyl-[acp] + NADPH + H+ (R04970, EC 2.3.1.85, 1.3.1.-). Catalysed by fatty acid synthase, animal type: 100119597, FASN1, 100122083, 100122099, 100124027, 100678737, 103316303; mitochondrial enoyl-[acyl-carrier protein] reductase / trans-2-enoyl-CoA reductase: 100119843.

[beta-Oxidation (module M00087, complete in this genome)]
1. Palmitoyl-CoA <=> trans-Hexadec-2-enoyl-CoA. Palmitoyl-CoA + FAD <=> trans-Hexadec-2-enoyl-CoA + FADH2 (R01279, EC 1.3.3.6, 1.3.8.7, 1.3.8.9). Catalysed by acyl-CoA oxidase: ACOX1 (100115159), 100119298, Acox3 (100122596); acyl-CoA dehydrogenase: Mcad (100114108); very long chain acyl-CoA dehydrogenase: Acadvl (100116828).
2. trans-Hexadec-2-enoyl-CoA <=> (S)-3-Hydroxyhexadecanoyl-CoA. (S)-3-Hydroxyhexadecanoyl-CoA <=> trans-Hexadec-2-enoyl-CoA + H2O (R04738, EC 4.2.1.17). Catalysed by enoyl-CoA hydratase: Echs1 (100121569); enoyl-CoA hydratase / long-chain 3-hydroxyacyl-CoA dehydrogenase: Mtpalpha (100121740).
3. (S)-3-Hydroxyhexadecanoyl-CoA <=> 3-Oxopalmitoyl-CoA. (S)-3-Hydroxyhexadecanoyl-CoA + NAD+ <=> 3-Oxopalmitoyl-CoA + NADH + H+ (R04737, EC 1.1.1.211). Catalysed by enoyl-CoA hydratase / long-chain 3-hydroxyacyl-CoA dehydrogenase: Mtpalpha.
4. 3-Oxopalmitoyl-CoA <=> Tetradecanoyl-CoA + Acetyl-CoA. Tetradecanoyl-CoA + Acetyl-CoA <=> CoA + 3-Oxopalmitoyl-CoA (R03991, EC 2.3.1.16). Catalysed by acetyl-CoA acyltransferase 2: yip2 (100115937); acetyl-CoA acyltransferase: Mtpbeta (100115579).
5. Tetradecanoyl-CoA <=> trans-Tetradec-2-enoyl-CoA. Tetradecanoyl-CoA + FAD <=> trans-Tetradec-2-enoyl-CoA + FADH2 (R03990, EC 1.3.3.6, 1.3.8.7, 1.3.8.9). Catalysed by acyl-CoA oxidase: ACOX1, 100119298, Acox3; acyl-CoA dehydrogenase: Mcad; very long chain acyl-CoA dehydrogenase: Acadvl.
6. trans-Tetradec-2-enoyl-CoA <=> (S)-3-Hydroxytetradecanoyl-CoA. (S)-3-Hydroxytetradecanoyl-CoA <=> trans-Tetradec-2-enoyl-CoA + H2O (R04740, EC 4.2.1.17). Catalysed by enoyl-CoA hydratase: Echs1; enoyl-CoA hydratase / long-chain 3-hydroxyacyl-CoA dehydrogenase: Mtpalpha.
7. (S)-3-Hydroxytetradecanoyl-CoA <=> 3-Oxotetradecanoyl-CoA. (S)-3-Hydroxytetradecanoyl-CoA + NAD+ <=> 3-Oxotetradecanoyl-CoA + NADH (R04739, EC 1.1.1.211). Catalysed by enoyl-CoA hydratase / long-chain 3-hydroxyacyl-CoA dehydrogenase: Mtpalpha.
8. 3-Oxotetradecanoyl-CoA <=> Lauroyl-CoA + Acetyl-CoA. Lauroyl-CoA + Acetyl-CoA <=> CoA + 3-Oxotetradecanoyl-CoA (R03858, EC 2.3.1.16). Catalysed by acetyl-CoA acyltransferase 2: yip2; acetyl-CoA acyltransferase: Mtpbeta.
9. Lauroyl-CoA <=> 2-trans-Dodecenoyl-CoA. Lauroyl-CoA + FAD <=> 2-trans-Dodecenoyl-CoA + FADH2 (R03857, EC 1.3.3.6, 1.3.8.7). Catalysed by acyl-CoA oxidase: ACOX1, 100119298, Acox3; acyl-CoA dehydrogenase: Mcad.
10. 2-trans-Dodecenoyl-CoA <=> (S)-3-Hydroxydodecanoyl-CoA. (S)-3-Hydroxydodecanoyl-CoA <=> 2-trans-Dodecenoyl-CoA + H2O (R04170, EC 4.2.1.17). Catalysed by enoyl-CoA hydratase: Echs1; enoyl-CoA hydratase / long-chain 3-hydroxyacyl-CoA dehydrogenase: Mtpalpha.
11. (S)-3-Hydroxydodecanoyl-CoA <=> 3-Oxododecanoyl-CoA. (S)-3-Hydroxydodecanoyl-CoA + NAD+ <=> 3-Oxododecanoyl-CoA + NADH + H+ (R04741, EC 1.1.1.211). Catalysed by enoyl-CoA hydratase / long-chain 3-hydroxyacyl-CoA dehydrogenase: Mtpalpha.
12. 3-Oxododecanoyl-CoA <=> Decanoyl-CoA + Acetyl-CoA. Decanoyl-CoA + Acetyl-CoA <=> CoA + 3-Oxododecanoyl-CoA (R04742, EC 2.3.1.16). Catalysed by acetyl-CoA acyltransferase 2: yip2; acetyl-CoA acyltransferase: Mtpbeta.
13. Decanoyl-CoA <=> trans-Dec-2-enoyl-CoA. Decanoyl-CoA + FAD <=> trans-Dec-2-enoyl-CoA + FADH2 (R04754, EC 1.3.3.6, 1.3.8.7). Catalysed by acyl-CoA oxidase: ACOX1, 100119298, Acox3; acyl-CoA dehydrogenase: Mcad.
14. trans-Dec-2-enoyl-CoA <=> (S)-Hydroxydecanoyl-CoA. (S)-Hydroxydecanoyl-CoA <=> trans-Dec-2-enoyl-CoA + H2O (R04744, EC 4.2.1.17). Catalysed by enoyl-CoA hydratase: Echs1; enoyl-CoA hydratase / long-chain 3-hydroxyacyl-CoA dehydrogenase: Mtpalpha.
15. (S)-Hydroxydecanoyl-CoA <=> 3-Oxodecanoyl-CoA. (S)-Hydroxydecanoyl-CoA + NAD+ <=> 3-Oxodecanoyl-CoA + NADH + H+ (R04743, EC 1.1.1.211). Catalysed by enoyl-CoA hydratase / long-chain 3-hydroxyacyl-CoA dehydrogenase: Mtpalpha.
16. 3-Oxodecanoyl-CoA <=> Octanoyl-CoA + Acetyl-CoA. Octanoyl-CoA + Acetyl-CoA <=> CoA + 3-Oxodecanoyl-CoA (R03778, EC 2.3.1.16). Catalysed by acetyl-CoA acyltransferase 2: yip2; acetyl-CoA acyltransferase: Mtpbeta.
17. Octanoyl-CoA <=> trans-Oct-2-enoyl-CoA. Octanoyl-CoA + FAD <=> trans-Oct-2-enoyl-CoA + FADH2 (R03777, EC 1.3.3.6, 1.3.8.7). Catalysed by acyl-CoA oxidase: ACOX1, 100119298, Acox3; acyl-CoA dehydrogenase: Mcad.
18. trans-Oct-2-enoyl-CoA <=> (S)-3-Hydroxyoctanoyl-CoA. (S)-3-Hydroxyoctanoyl-CoA <=> trans-Oct-2-enoyl-CoA + H2O (R04746, EC 4.2.1.17). Catalysed by enoyl-CoA hydratase: Echs1; enoyl-CoA hydratase / long-chain 3-hydroxyacyl-CoA dehydrogenase: Mtpalpha.
19. (S)-3-Hydroxyoctanoyl-CoA <=> 3-Oxooctanoyl-CoA. (S)-3-Hydroxyoctanoyl-CoA + NAD+ <=> 3-Oxooctanoyl-CoA + NADH + H+ (R04745, EC 1.1.1.211). Catalysed by enoyl-CoA hydratase / long-chain 3-hydroxyacyl-CoA dehydrogenase: Mtpalpha.
20. 3-Oxooctanoyl-CoA <=> Hexanoyl-CoA + Acetyl-CoA. Hexanoyl-CoA + Acetyl-CoA <=> CoA + 3-Oxooctanoyl-CoA (R04747, EC 2.3.1.16). Catalysed by acetyl-CoA acyltransferase 2: yip2; acetyl-CoA acyltransferase: Mtpbeta.
21. Hexanoyl-CoA <=> trans-Hex-2-enoyl-CoA. Hexanoyl-CoA + FAD <=> trans-Hex-2-enoyl-CoA + FADH2 (R04751, EC 1.3.3.6, 1.3.8.1, 1.3.8.5, 1.3.8.7). Catalysed by acyl-CoA oxidase: ACOX1, 100119298, Acox3; butyryl-CoA dehydrogenase: Arc42 (100123507); acyl-CoA dehydrogenase: Mcad; short-chain 2-methylacyl-CoA dehydrogenase: 100120366, 103315463.
22. trans-Hex-2-enoyl-CoA <=> (S)-Hydroxyhexanoyl-CoA. (S)-Hydroxyhexanoyl-CoA <=> trans-Hex-2-enoyl-CoA + H2O (R04749, EC 4.2.1.17). Catalysed by enoyl-CoA hydratase: Echs1; enoyl-CoA hydratase / long-chain 3-hydroxyacyl-CoA dehydrogenase: Mtpalpha.
23. (S)-Hydroxyhexanoyl-CoA <=> 3-Oxohexanoyl-CoA. (S)-Hydroxyhexanoyl-CoA + NAD+ <=> 3-Oxohexanoyl-CoA + NADH + H+ (R04748, EC 1.1.1.211). Catalysed by enoyl-CoA hydratase / long-chain 3-hydroxyacyl-CoA dehydrogenase: Mtpalpha.
24. 3-Oxohexanoyl-CoA <=> Butanoyl-CoA + Acetyl-CoA. Acetyl-CoA + Butanoyl-CoA <=> CoA + 3-Oxohexanoyl-CoA (R01177, EC 2.3.1.16, 2.3.1.9). Catalysed by acetyl-CoA C-acetyltransferase: Acat1 (100117970), Acat2 (100123392); acetyl-CoA acyltransferase 2: yip2; acetyl-CoA acyltransferase: Mtpbeta.
25. Butanoyl-CoA <=> Crotonoyl-CoA. Butanoyl-CoA + FAD <=> FADH2 + Crotonoyl-CoA (R01175, EC 1.3.3.6, 1.3.8.1, 1.3.8.7). Catalysed by acyl-CoA oxidase: ACOX1, 100119298, Acox3; butyryl-CoA dehydrogenase: Arc42; acyl-CoA dehydrogenase: Mcad; short-chain 2-methylacyl-CoA dehydrogenase: 100120366, 103315463.
26. Crotonoyl-CoA <=> (S)-3-Hydroxybutanoyl-CoA. (S)-3-Hydroxybutanoyl-CoA <=> Crotonoyl-CoA + H2O (R03026, EC 4.2.1.17). Catalysed by enoyl-CoA hydratase: Echs1; enoyl-CoA hydratase / long-chain 3-hydroxyacyl-CoA dehydrogenase: Mtpalpha.
27. (S)-3-Hydroxybutanoyl-CoA <=> Acetoacetyl-CoA. Reaction R01975. No gene is listed for this step.
28. Acetoacetyl-CoA <=> Acetyl-CoA. 2 Acetyl-CoA <=> CoA + Acetoacetyl-CoA (R00238, EC 2.3.1.16, 2.3.1.9). Catalysed by acetyl-CoA C-acetyltransferase: Acat1, Acat2; acetyl-CoA acyltransferase 2: yip2; acetyl-CoA acyltransferase: Mtpbeta.

[Fatty acid elongation in mitochondria (module M00085, complete in this genome)]
1. Acyl-CoA + Acetyl-CoA => 3-Oxoacyl-CoA. Acyl-CoA + Acetyl-CoA <=> CoA + 3-Oxoacyl-CoA (R00391, EC 2.3.1.16). Catalysed by acetyl-CoA acyltransferase 2: yip2; acetyl-CoA acyltransferase: Mtpbeta.
2. 3-Oxoacyl-CoA => (3S)-3-Hydroxyacyl-CoA. (3S)-3-Hydroxyacyl-CoA + NAD+ <=> 3-Oxoacyl-CoA + NADH + H+ (R01778, EC 1.1.1.211). Catalysed by enoyl-CoA hydratase / long-chain 3-hydroxyacyl-CoA dehydrogenase: Mtpalpha.
3. (3S)-3-Hydroxyacyl-CoA => trans-2,3-Dehydroacyl-CoA. (3S)-3-Hydroxyacyl-CoA <=> trans-2,3-Dehydroacyl-CoA + H2O (R02685, EC 4.2.1.17). Catalysed by enoyl-CoA hydratase: Echs1; enoyl-CoA hydratase / long-chain 3-hydroxyacyl-CoA dehydrogenase: Mtpalpha.
4. trans-2,3-Dehydroacyl-CoA => Acyl-CoA. Acyl-CoA + NADP+ <=> trans-2,3-Dehydroacyl-CoA + NADPH + H+ (R07162, EC 1.3.1.38). Catalysed by mitochondrial enoyl-[acyl-carrier protein] reductase / trans-2-enoyl-CoA reductase: 100119843.
5. From the substrate of step 1: Butanoyl-CoA + Acetyl-CoA <=> 3-Oxohexanoyl-CoA. Reaction R01177 (Acat1, Acat2, yip2, Mtpbeta), as in step 24 of module M00087.
6. 3-Oxohexanoyl-CoA <=> (S)-Hydroxyhexanoyl-CoA. Reaction R04748 (Mtpalpha), as in step 23 of module M00087.
7. (S)-Hydroxyhexanoyl-CoA <=> trans-Hex-2-enoyl-CoA. Reaction R04749 (Echs1, Mtpalpha), as in step 22 of module M00087.
8. trans-Hex-2-enoyl-CoA <=> Hexanoyl-CoA. trans-Hex-2-enoyl-CoA + NADPH + H+ <=> Hexanoyl-CoA + NADP+ (R06985, EC 1.3.1.38). Catalysed by mitochondrial enoyl-[acyl-carrier protein] reductase / trans-2-enoyl-CoA reductase: 100119843.
9. Hexanoyl-CoA + Acetyl-CoA <=> 3-Oxooctanoyl-CoA. Reaction R04747 (yip2, Mtpbeta), as in step 20 of module M00087.
10. 3-Oxooctanoyl-CoA <=> (S)-3-Hydroxyoctanoyl-CoA. Reaction R04745 (Mtpalpha), as in step 19 of module M00087.
11. (S)-3-Hydroxyoctanoyl-CoA <=> trans-Oct-2-enoyl-CoA. Reaction R04746 (Echs1, Mtpalpha), as in step 18 of module M00087.
12. trans-Oct-2-enoyl-CoA <=> Octanoyl-CoA. Octanoyl-CoA + NADP+ <=> trans-Oct-2-enoyl-CoA + NADPH + H+ (R03776, EC 1.3.1.38). Catalysed by mitochondrial enoyl-[acyl-carrier protein] reductase / trans-2-enoyl-CoA reductase: 100119843.
13. Octanoyl-CoA + Acetyl-CoA <=> 3-Oxodecanoyl-CoA. Reaction R03778 (yip2, Mtpbeta), as in step 16 of module M00087.
14. 3-Oxodecanoyl-CoA <=> (S)-Hydroxydecanoyl-CoA. Reaction R04743 (Mtpalpha), as in step 15 of module M00087.
15. (S)-Hydroxydecanoyl-CoA <=> trans-Dec-2-enoyl-CoA. Reaction R04744 (Echs1, Mtpalpha), as in step 14 of module M00087.
16. trans-Dec-2-enoyl-CoA <=> Decanoyl-CoA. Decanoyl-CoA + NADP+ <=> trans-Dec-2-enoyl-CoA + NADPH + H+ (R04753, EC 1.3.1.38). Catalysed by mitochondrial enoyl-[acyl-carrier protein] reductase / trans-2-enoyl-CoA reductase: 100119843.
17. Decanoyl-CoA + Acetyl-CoA <=> 3-Oxododecanoyl-CoA. Reaction R04742 (yip2, Mtpbeta), as in step 12 of module M00087.
18. 3-Oxododecanoyl-CoA <=> (S)-3-Hydroxydodecanoyl-CoA. Reaction R04741 (Mtpalpha), as in step 11 of module M00087.
19. (S)-3-Hydroxydodecanoyl-CoA <=> 2-trans-Dodecenoyl-CoA. Reaction R04170 (Echs1, Mtpalpha), as in step 10 of module M00087.
20. 2-trans-Dodecenoyl-CoA <=> Lauroyl-CoA. Lauroyl-CoA + NADP+ <=> 2-trans-Dodecenoyl-CoA + NADPH + H+ (R03856, EC 1.3.1.38). Catalysed by mitochondrial enoyl-[acyl-carrier protein] reductase / trans-2-enoyl-CoA reductase: 100119843.
21. Lauroyl-CoA + Acetyl-CoA <=> 3-Oxotetradecanoyl-CoA. Reaction R03858 (yip2, Mtpbeta), as in step 8 of module M00087.
22. 3-Oxotetradecanoyl-CoA <=> (S)-3-Hydroxytetradecanoyl-CoA. Reaction R04739 (Mtpalpha), as in step 7 of module M00087.
23. (S)-3-Hydroxytetradecanoyl-CoA <=> trans-Tetradec-2-enoyl-CoA. Reaction R04740 (Echs1, Mtpalpha), as in step 6 of module M00087.
24. trans-Tetradec-2-enoyl-CoA <=> Tetradecanoyl-CoA. Tetradecanoyl-CoA + NADP+ <=> trans-Tetradec-2-enoyl-CoA + NADPH + H+ (R03989, EC 1.3.1.38). Catalysed by mitochondrial enoyl-[acyl-carrier protein] reductase / trans-2-enoyl-CoA reductase: 100119843.
25. Tetradecanoyl-CoA + Acetyl-CoA <=> 3-Oxopalmitoyl-CoA. Reaction R03991 (yip2, Mtpbeta), as in step 4 of module M00087.
26. 3-Oxopalmitoyl-CoA <=> (S)-3-Hydroxyhexadecanoyl-CoA. Reaction R04737 (Mtpalpha), as in step 3 of module M00087.
27. (S)-3-Hydroxyhexadecanoyl-CoA <=> trans-Hexadec-2-enoyl-CoA. Reaction R04738 (Echs1, Mtpalpha), as in step 2 of module M00087.
28. trans-Hexadec-2-enoyl-CoA <=> Palmitoyl-CoA. Palmitoyl-CoA + NADP+ <=> trans-Hexadec-2-enoyl-CoA + NADPH + H+ (R01278, EC 1.3.1.38). Catalysed by mitochondrial enoyl-[acyl-carrier protein] reductase / trans-2-enoyl-CoA reductase: 100119843.

[Citrate cycle (TCA cycle, Krebs cycle) (module M00009, complete in this genome)]
1. Acetyl-CoA + Oxaloacetate <=> Citrate. Citrate + CoA <=> Acetyl-CoA + H2O + Oxaloacetate (R00351, EC 2.3.3.1). Catalysed by citrate synthase: kdn (100120485), 100122801.
2. Citrate <=> Isocitrate. Citrate <=> cis-Aconitate + H2O (R01325, EC 4.2.1.3). Catalysed by aconitate hydratase: 100123267, 100124130. Then: Isocitrate <=> cis-Aconitate + H2O (R01900, EC 4.2.1.3). Catalysed by aconitate hydratase: 100123267, 100124130. Alternatively: Citrate <=> Isocitrate (R01324, EC 4.2.1.3). Catalysed by aconitate hydratase: 100123267, 100124130.
3. Isocitrate <=> 2-Oxoglutarate. Isocitrate + NADP+ <=> Oxalosuccinate + NADPH + H+ (R01899, EC 1.1.1.42). Catalysed by isocitrate dehydrogenase: Idh (100122999). Then: Oxalosuccinate <=> 2-Oxoglutarate + CO2 (R00268, EC 1.1.1.42). Catalysed by isocitrate dehydrogenase: Idh. Alternatively: Isocitrate + NADP+ <=> 2-Oxoglutarate + CO2 + NADPH + H+ (R00267, EC 1.1.1.42). Catalysed by isocitrate dehydrogenase: Idh. Alternatively: Isocitrate + NAD+ <=> 2-Oxoglutarate + CO2 + NADH + H+ (R00709, EC 1.1.1.41). Catalysed by isocitrate dehydrogenase (NAD+): 100114279, Idh3a (100115212), Idh3g (100115918), Idh3b (100123725).
4. 2-Oxoglutarate + Enzyme N6-(lipoyl)lysine => [Dihydrolipoyllysine-residue succinyltransferase] S-succinyldihydrolipoyllysine. 2-Oxoglutarate + Thiamin diphosphate <=> 3-Carboxy-1-hydroxypropyl-ThPP + CO2 (R00621, EC 1.2.4.2). Catalysed by 2-oxoglutarate dehydrogenase E1 component: 100115561, Nc73EF (100123494). Then: 3-Carboxy-1-hydroxypropyl-ThPP + Enzyme N6-(lipoyl)lysine <=> [Dihydrolipoyllysine-residue succinyltransferase] S-succinyldihydrolipoyllysine + Thiamin diphosphate (R03316, EC 1.2.4.2). Catalysed by 2-oxoglutarate dehydrogenase E1 component: 100115561, Nc73EF. Alternatively: 2-Oxoglutarate + Enzyme N6-(lipoyl)lysine <=> [Dihydrolipoyllysine-residue succinyltransferase] S-succinyldihydrolipoyllysine + CO2 (R01700, EC 1.2.4.2). Catalysed by 2-oxoglutarate dehydrogenase E1 component: 100115561, Nc73EF.
5. [Dihydrolipoyllysine-residue succinyltransferase] S-succinyldihydrolipoyllysine => Succinyl-CoA + Enzyme N6-(dihydrolipoyl)lysine. Succinyl-CoA + Enzyme N6-(dihydrolipoyl)lysine <=> CoA + [Dihydrolipoyllysine-residue succinyltransferase] S-succinyldihydrolipoyllysine (R02570, EC 2.3.1.61). Catalysed by 2-oxoglutarate dehydrogenase E2 component (dihydrolipoamide succinyltransferase): 100120735.
6. Enzyme N6-(dihydrolipoyl)lysine <=> Enzyme N6-(lipoyl)lysine. Enzyme N6-(dihydrolipoyl)lysine + NAD+ <=> Enzyme N6-(lipoyl)lysine + NADH + H+ (R07618, EC 1.8.1.4). Catalysed by dihydrolipoyl dehydrogenase: 100118709.
7. Succinyl-CoA <=> Succinate. GTP + Succinate + CoA <=> GDP + Orthophosphate + Succinyl-CoA (R00432, EC 6.2.1.4). Catalysed by succinyl-CoA synthetase alpha subunit: Scsalpha1 (103317914); succinyl-CoA synthetase beta subunit: ScsbetaA (100122362), ScsbetaG (100123453). Alternatively: ITP + Succinate + CoA <=> IDP + Orthophosphate + Succinyl-CoA (R00727, EC 6.2.1.4). Catalysed by succinyl-CoA synthetase alpha subunit: Scsalpha1; succinyl-CoA synthetase beta subunit: ScsbetaA, ScsbetaG.
8. Succinate <=> Fumarate. Quinone + Succinate <=> Hydroquinone + Fumarate (R02164, EC 1.3.5.1). Catalysed by succinate dehydrogenase (ubiquinone) flavoprotein subunit: SdhA (100119074), 100119112; succinate dehydrogenase (ubiquinone) iron-sulfur subunit: SdhB (100116862), 100117703; succinate dehydrogenase (ubiquinone) cytochrome b560 subunit: SdhC (100114948); succinate dehydrogenase (ubiquinone) membrane anchor subunit: SdhD (100114881).
9. Fumarate <=> (S)-Malate. (S)-Malate <=> Fumarate + H2O (R01082, EC 4.2.1.2). Catalysed by fumarate hydratase, class II: 100123162.
10. (S)-Malate <=> Oxaloacetate. (S)-Malate + NAD+ <=> Oxaloacetate + NADH + H+ (R00342, EC 1.1.1.37). Catalysed by malate dehydrogenase: Mdh1 (100119291), 103315828; malate dehydrogenase: Mdh2 (100114033), 100123916, 116416910.

[Pentose phosphate pathway (Pentose phosphate cycle) (module M00004, complete in this genome)]
1. beta-D-Glucose 6-phosphate <=> D-Glucono-1,5-lactone 6-phosphate. beta-D-Glucose 6-phosphate + NADP+ <=> D-Glucono-1,5-lactone 6-phosphate + NADPH + H+ (R02736, EC 1.1.1.363, 1.1.1.49). Catalysed by glucose-6-phosphate 1-dehydrogenase: 100115674, Zw (100120232). Alternatively: beta-D-Glucose 6-phosphate + NAD+ <=> D-Glucono-1,5-lactone 6-phosphate + NADH + H+ (R10907, EC 1.1.1.363). Catalysed by glucose-6-phosphate 1-dehydrogenase: 100115674, Zw.
2. D-Glucono-1,5-lactone 6-phosphate <=> 6-Phospho-D-gluconate. D-Glucono-1,5-lactone 6-phosphate + H2O <=> 6-Phospho-D-gluconate (R02035, EC 3.1.1.31). Catalysed by 6-phosphogluconolactonase: Pgls (100119366).
3. 6-Phospho-D-gluconate <=> D-Ribulose 5-phosphate. 6-Phospho-D-gluconate + NADP+ <=> D-Ribulose 5-phosphate + CO2 + NADPH + H+ (R01528, EC 1.1.1.44). Catalysed by 6-phosphogluconate dehydrogenase: Pgd (100120510). Alternatively: 6-Phospho-D-gluconate + NAD+ <=> D-Ribulose 5-phosphate + CO2 + NADH + H+ (R10221, EC 1.1.1.343). Catalysed by 6-phosphogluconate dehydrogenase: Pgd.
4. D-Ribulose 5-phosphate <=> D-Xylulose 5-phosphate (R01529, EC 5.1.3.1). Catalysed by ribulose-phosphate 3-epimerase: Rpe (100121800).
5. From the product of step 3: D-Ribulose 5-phosphate <=> D-Ribose 5-phosphate. D-Ribose 5-phosphate <=> D-Ribulose 5-phosphate (R01056, EC 5.3.1.6). Catalysed by ribose 5-phosphate isomerase A: Rpi (100124198).
6. D-Ribose 5-phosphate + D-Xylulose 5-phosphate <=> Sedoheptulose 7-phosphate + D-Glyceraldehyde 3-phosphate. Sedoheptulose 7-phosphate + D-Glyceraldehyde 3-phosphate <=> D-Ribose 5-phosphate + D-Xylulose 5-phosphate (R01641, EC 2.2.1.1). Catalysed by transketolase: 100115215.
7. Sedoheptulose 7-phosphate + D-Glyceraldehyde 3-phosphate <=> D-Erythrose 4-phosphate + D-Fructose 6-phosphate (R08575, EC 2.2.1.2). Catalysed by transaldolase: Taldo (100115508).
8. D-Erythrose 4-phosphate + D-Xylulose 5-phosphate <=> D-Fructose 6-phosphate + D-Glyceraldehyde 3-phosphate. D-Fructose 6-phosphate + D-Glyceraldehyde 3-phosphate <=> D-Erythrose 4-phosphate + D-Xylulose 5-phosphate (R01067, EC 2.2.1.1). Catalysed by transketolase: 100115215.
9. D-Fructose 6-phosphate <=> alpha-D-Glucose 6-phosphate. alpha-D-Glucose 6-phosphate <=> D-Fructose 6-phosphate (R13199, EC 5.3.1.9). Catalysed by glucose-6-phosphate isomerase: Pgi (100115189).
10. alpha-D-Glucose 6-phosphate <=> beta-D-Glucose 6-phosphate (R02739, EC 5.1.3.15, 5.3.1.9). Catalysed by glucose-6-phosphate 1-epimerase: 100115453; glucose-6-phosphate isomerase: Pgi.

[Glycolysis (Embden-Meyerhof pathway), glucose => pyruvate (module M00001, complete in this genome)]
1. alpha-D-Glucose <=> alpha-D-Glucose 6-phosphate. ATP + alpha-D-Glucose <=> ADP + alpha-D-Glucose 6-phosphate (R01786, EC 2.7.1.1). Catalysed by hexokinase: Hex-A (100121683). Alternatively: alpha-D-Glucose + ADP <=> alpha-D-Glucose 6-phosphate + AMP (R09085, EC 2.7.1.147). Catalysed by ADP-dependent glucokinase: 100118248.
2. alpha-D-Glucose 6-phosphate <=> D-Fructose 6-phosphate. Reaction R13199 (Pgi), as in step 9 of module M00004.
3. D-Fructose 6-phosphate <=> D-Fructose 1,6-bisphosphate. ATP + D-Fructose 6-phosphate <=> ADP + D-Fructose 1,6-bisphosphate (R00756, EC 2.7.1.11). Catalysed by 6-phosphofructokinase 1: Pfk (100115310).
4. D-Fructose 1,6-bisphosphate <=> Glycerone phosphate + D-Glyceraldehyde 3-phosphate (R01068, EC 4.1.2.13). Catalysed by fructose-bisphosphate aldolase, class I: Ald1 (100118253).
5. Glycerone phosphate <=> D-Glyceraldehyde 3-phosphate. D-Glyceraldehyde 3-phosphate <=> Glycerone phosphate (R01015, EC 5.3.1.1). Catalysed by triosephosphate isomerase (TIM): Tpi (100114064).
6. D-Glyceraldehyde 3-phosphate <=> 3-Phospho-D-glyceroyl phosphate. D-Glyceraldehyde 3-phosphate + Orthophosphate + NAD+ <=> 3-Phospho-D-glyceroyl phosphate + NADH + H+ (R01061, EC 1.2.1.12). Catalysed by glyceraldehyde 3-phosphate dehydrogenase (phosphorylating): 100118170.
7. 3-Phospho-D-glyceroyl phosphate <=> 3-Phospho-D-glycerate. ATP + 3-Phospho-D-glycerate <=> ADP + 3-Phospho-D-glyceroyl phosphate (R01512, EC 2.7.2.3). Catalysed by phosphoglycerate kinase: Pgk (100114009).
8. 3-Phospho-D-glycerate <=> 2-Phospho-D-glycerate. 2-Phospho-D-glycerate <=> 3-Phospho-D-glycerate (R01518, EC 5.4.2.11). Catalysed by 2,3-bisphosphoglycerate-dependent phosphoglycerate mutase: Pglym78 (100118752).
9. 2-Phospho-D-glycerate <=> Phosphoenolpyruvate. 2-Phospho-D-glycerate <=> Phosphoenolpyruvate + H2O (R00658, EC 4.2.1.11). Catalysed by enolase 1/2/3: Eno (100117764), 103316202.
10. Phosphoenolpyruvate <=> Pyruvate. ATP + Pyruvate <=> ADP + Phosphoenolpyruvate (R00200, EC 2.7.1.40). Catalysed by pyruvate kinase: 100116103.
